Path2Models BMID000000140907: D-Glutamine and D-glutamate metabolism
Organism: Pedobacter heparinus (strain ATCC 13125 / DSM 2366 / NCIB 9290)
6 reactions and 19 genes.
The model assigns no subsystems; reactions are grouped by the KEGG pathway of their KEGG reaction, so a group may be only a fragment of its pathway. Arrows are two-way because the pipeline did not curate directions.

reaction | equation | compartment | EC | gene rule | PMID
UDP-N-acetylmuramoyl-L-alanine:D-glutamate ligase(ADP-forming) | H(+) + ADP + phosphate + UDP-N-acetylmuramoyl-L-alanyl-D-glutamate(4-) <=> UDP-N-acetylmuramoyl-L-alaninate(3-) + ATP + D-glutamate | intracellular | 6.3.2.9 | Phep_3328 or MetaCyc_GHL9_3364_MONOMER | -
glutamate racemase | L-glutamate <=> D-glutamate | intracellular | 5.1.1.3 | Phep_0989 or MetaCyc_GHL9_1000_MONOMER | -
UDP-N-acetylmuramate:L-alanine ligase (ADP-forming) | H(+) + UDP-N-acetylmuramoyl-L-alaninate(3-) + ADP + phosphate <=> ATP + L-alanine zwitterion + UDP-N-acetyl-alpha-D-muramate | intracellular | 6.3.2.8 | Phep_3325 or MetaCyc_GHL9_3361_MONOMER | -
L-Glutamine amidohydrolase | H2O + L-glutamine zwitterion <=> NH4(+) + L-glutamate | intracellular | 1.4.1.13, 1.4.7.1, 3.5.1.2, 3.5.1.38, 4.3.3.6, 6.3.5.4, 6.3.5.5 | Phep_2977 or MetaCyc_GHL9_125_MONOMER or MetaCyc_GHL9_710_MONOMER or MetaCyc_GHL9_2154_MONOMER or MetaCyc_GHL9_3049_MONOMER | -
L-glutamate:NAD+ oxidoreductase (deaminating) | H2O + NAD(+) + L-glutamate <=> H(+) + NADH(2-) + NH4(+) + 2-oxoglutarate | intracellular | 1.4.1.2, 1.4.1.3, 1.4.1.4 | Phep_3219 or Phep_1212 or Phep_1507 or Phep_2131 or Phep_2132 or Phep_2569 | -
L-Glutamate:NADP+ oxidoreductase (deaminating) | H2O + NADP(+) + L-glutamate <=> H(+) + NH4(+) + 2-oxoglutarate + NADPH | intracellular | 1.4.1.13, 1.4.1.2, 1.4.1.3, 1.4.1.4 | Phep_3219 or Phep_1212 or Phep_1507 or Phep_2131 or Phep_2132 or Phep_2569 or MetaCyc_GHL9_3255_MONOMER or MetaCyc_GHL9_1227_MONOMER or MetaCyc_GHL9_3049_MONOMER | -